One subsystem of 8209 (SBRG/Pseudomonas_putida_GEMs), a genome-scale metabolic model of an organism or community that the file does not name: 73 reactions and 66 genes.
The model file names no subsystems; reactions are grouped by the subsystem or pathway that their identifiers have in BiGG, VMH, KEGG or MetaCyc, so a group may be only a fragment of its pathway.

1. aerobactin reductase
   2 Aerobactin + FADH2 → 2 Aerobactin minus Fe3 + FAD + 2 Fe2+ + 2 H+  (cytosol)

2. aerobactin secretion to periplasm
   Aerobactin minus Fe3 [cytosol] + H+ [compartment p] → Aerobactin minus Fe3 [compartment p] + H+ [cytosol]

3. iron Fe2 transport out via proton antiport periplasm
   Fe2+ [cytosol] + H+ [compartment p] → Fe2+ [compartment p] + H+ [cytosol]
   Genes: PP_4774

4. ferroxidase, EC 1.16.3.1
   4 Fe2+ + 4 H+ + O2 → 4 Iron (Fe3+) + 2 H2O  (compartment p)
   Genes: PP_1082

5. iron III transport via ABC system periplasm to cytoplasm, EC 3.6.3.30
   ATP [cytosol] + Iron (Fe3+) [compartment p] + H2O [cytosol] → ADP [cytosol] + Iron (Fe3+) [cytosol] + H+ [cytosol] + Phosphate [cytosol]
   Genes: (PP_4881 and PP_4882 and PP_1078) or (PP_5196 and PP_5195 and PP_1078)

6. aerobactin reductase
   2 Aerobactin + Reduced FMN → 2 Aerobactin minus Fe3 + 2 Fe2+ + FMN + 2 H+  (cytosol)

7. aerobactin Fe loading reaction spontaneous
   Aerobactin minus Fe3 + Iron (Fe3+) → Aerobactin  (extracellular space)
   Genes: PP_s0001

8. calcium sodium antiporter 11
   Calcium [cytosol] + Sodium [compartment p] ⇌ Calcium [compartment p] + Sodium [cytosol]
   Genes: PP_0928

9. chloride transport out via proton antiport 21 periplasm
   2 Chloride [compartment p] + H+ [cytosol] → 2 Chloride [cytosol] + H+ [compartment p]
   Genes: PP_3959

10. FMNH2 dependent monooxygenase, EC 1.14.14.5
   Reduced FMN + Isethionic acid + O2 → FMN + Glycolaldehyde + H2O + H+ + Sulfite  (cytosol)
   Genes: PP_0238

11. FMNH2 dependent monooxygenase methanesulfonate, EC 1.14.14.34, 1.14.14.5, 1.14.14.
   Reduced FMN + Methanesulfonate + O2 → Formaldehyde + FMN + H2O + H+ + Sulfite  (cytosol)
   Genes: PP_0238

12. FMNH2 dependent monooxygenase ethanesulfonate
   Ethanesulfonate + Reduced FMN + O2 → Acetaldehyde + FMN + H2O + H+ + Sulfite  (cytosol)
   Genes: PP_0238

13. FMNH2 dependent monooxygenase butanesulfonate, EC 1.14.14.5
   Butanesulfonate + Reduced FMN + O2 → Butanal + FMN + H2O + H+ + Sulfite  (cytosol)
   Genes: PP_0238

14. FMNH2 dependent monooxygenase sulfoacetate
   Reduced FMN + O2 + Sulfoacetate → FMN + Glyoxylate + H2O + H+ + Sulfite  (cytosol)
   Genes: PP_0238

15. iron transport from ferric dicitrate via ABC system periplasm
   ATP [cytosol] + Fe(III)dicitrate [compartment p] + H2O [cytosol] → ADP [cytosol] + 2 Citrate [cytosol] + Iron (Fe3+) [cytosol] + H+ [cytosol] + Phosphate [cytosol]
   Genes: PP_2417 and PP_2416 and PP_2418

16. ferrichrome transport via ABC system periplasm, EC 3.6.3.34
   ATP [cytosol] + Ferrichrome [compartment p] + H2O [cytosol] → ADP [cytosol] + Ferrichrome [cytosol] + H+ [cytosol] + Phosphate [cytosol]
   Genes: PP_2417 and PP_2416 and PP_2418

17. Ferrichrome reductase
   FADH2 + 2 Ferrichrome → FAD + 2 Fe2+ + 2 Ferrichrome minus Fe(III) + 2 H+  (cytosol)

18. ferrichrome minus Fe secretion to periplasm
   Ferrichrome minus Fe(III) [cytosol] + H+ [compartment p] → Ferrichrome minus Fe(III) [compartment p] + H+ [cytosol]

19. ferrichrome minus Fe secretion to extracellular
   Ferrichrome minus Fe(III) [compartment p] + H+ [compartment p] → Ferrichrome minus Fe(III) [extracellular space] + H+ [cytosol]

20. ferrichrome Fe III loading reaction spontaneous
   Iron (Fe3+) + Ferrichrome minus Fe(III) → Ferrichrome  (extracellular space)
   Genes: PP_s0001

21. Ferrichrome reductase
   2 Ferrichrome + Reduced FMN → 2 Fe2+ + 2 Ferrichrome minus Fe(III) + FMN + 2 H+  (cytosol)

22. Fe enterobactin transport via ABC system periplasm, EC 3.6.3.34
   ATP [cytosol] + Fe-enterobactin [compartment p] + H2O [cytosol] → ADP [cytosol] + Fe-enterobactin [cytosol] + H+ [cytosol] + Phosphate [cytosol]

23. Fe enterobactin reduction Fe III unloading
   FADH2 + 2 Fe-enterobactin → 2 Enterochelin + FAD + 2 Fe2+ + 2 H+  (cytosol)

24. Fe enterobactin reduction Fe III unloading
   2 Fe-enterobactin + Reduced FMN → 2 Enterochelin + 2 Fe2+ + FMN + 2 H+  (cytosol)

25. enterochelin transport secretion periplasm
   Enterochelin [compartment p] + H+ [compartment p] → Enterochelin [extracellular space] + H+ [cytosol]

26. enterobactin Fe III binding spontaneous
   Enterochelin + Iron (Fe3+) → Fe-enterobactin  (extracellular space)
   Genes: PP_s0001

27. ferroxamine transport via ABC system periplasm
   ATP [cytosol] + Generic ferrioxamine-Fe-III [compartment p] + H2O [cytosol] → ADP [cytosol] + Generic ferrioxamine-Fe-III [cytosol] + H+ [cytosol] + Phosphate [cytosol]
   Genes: PP_2417 and PP_2416 and PP_2418

28. ferroxamine reductase
   FADH2 + 2 Generic ferrioxamine-Fe-III → FAD + 2 Fe2+ + 2 Ferroxamine minus Fe(3) + 2 H+  (cytosol)

29. ferroxamine minus Fe3 secretion to periplasm
   Ferroxamine minus Fe(3) [cytosol] + H+ [compartment p] → Ferroxamine minus Fe(3) [compartment p] + H+ [cytosol]

30. ferroxamine minus Fe3 secretion to extracellular
   Ferroxamine minus Fe(3) [compartment p] + H+ [compartment p] → Ferroxamine minus Fe(3) [extracellular space] + H+ [cytosol]

31. ferroxamine Fe3 loading reaction spontaneous
   Iron (Fe3+) + Ferroxamine minus Fe(3) → Generic ferrioxamine-Fe-III  (extracellular space)
   Genes: PP_s0001

32. ferroxamine reductase
   2 Generic ferrioxamine-Fe-III + Reduced FMN → 2 Fe2+ + 2 Ferroxamine minus Fe(3) + FMN + 2 H+  (cytosol)

33. Hydrogen sulfide oxidation
   Hydrogen sulfide + 2 O2 → 2 H+ + Sulfate  (cytosol)
   Genes: PP_s0001

34. mercury Hg2 transport out via proton antiport periplasm
   H+ [compartment p] + Mercury charged 2 [cytosol] → H+ [cytosol] + Mercury charged 2 [compartment p]
   Genes: PP_4774

35. magnesium 2 transport in via diffusion
   Magnesium [compartment p] → Magnesium [cytosol]
   Genes: PP_4471 or PP_1843

36. Magnesium Mg2 ABC transporter ubtake periplasm, EC 3.6.3.2
   ATP [cytosol] + H2O [cytosol] + Magnesium [compartment p] → ADP [cytosol] + H+ [cytosol] + Magnesium [cytosol] + Phosphate [cytosol]
   Genes: PP_2645

37. molybdate transport via ABC system periplasm, EC 3.6.3.29
   ATP [cytosol] + H2O [cytosol] + Molybdate [compartment p] → ADP [cytosol] + H+ [cytosol] + Molybdate [cytosol] + Phosphate [cytosol]
   Genes: PP_3828 and PP_3829 and PP_3830

38. sodium proton antiporter HNA is 2 periplasm
   2 H+ [compartment p] + Sodium [cytosol] → 2 H+ [cytosol] + Sodium [compartment p]
   Genes: PP_1132

39. sodium transport out via proton antiport cytoplasm to periplasm
   H+ [compartment p] + Sodium [cytosol] → H+ [cytosol] + Sodium [compartment p]
   Genes: PP_2230 and PP_2229 and PP_2228 and PP_2227 and PP_2226 and PP_2225

40. ammonia reversible transport periplasm
   Ammonium [compartment p] ⇌ Ammonium [cytosol]
   Genes: PP_5233

41. nitrite transport in via proton symport reversible periplasm
   H+ [compartment p] + Nitrite [compartment p] ⇌ H+ [cytosol] + Nitrite [cytosol]
   Genes: yfdC [PP_1156]

42. NO transport diffusion
   Nitric oxide [compartment p] ⇌ Nitric oxide [cytosol]

43. o2 transport via diffusion periplasm
   O2 [compartment p] ⇌ O2 [cytosol]
   Genes: PP_s0001

44. phosphate reversible transport via symport periplasm
   H+ [compartment p] + Phosphate [compartment p] ⇌ H+ [cytosol] + Phosphate [cytosol]
   Genes: PP_1373 or PP_4103

45. phosphate transport via ABC system uptake periplasm, EC 3.6.3.27
   ATP [cytosol] + H2O [cytosol] + Phosphate [compartment p] → ADP [cytosol] + H+ [cytosol] + 2 Phosphate [cytosol]
   Genes: PP_5327 and PP_5326 and PP_5328 and PP_5329

46. selenatenate transport via ABC system periplasm
   ATP [cytosol] + H2O [cytosol] + Selenate [compartment p] → ADP [cytosol] + H+ [cytosol] + Phosphate [cytosol] + Selenate [cytosol]
   Genes: (PP_0233 and PP_0232 and PP_0231) or (PP_0237 and PP_0240 and PP_0239) or (PP_5168 and PP_5171 and PP_5170 and PP_4305) or (PP_5168 and PP_5171 and PP_5170 and PP_5169)

47. SO2 transport via diffusion periplasm
   Sulfur dioxide [compartment p] ⇌ Sulfur dioxide [cytosol]
   Genes: PP_s0001

48. sulfate transport in via proton symport periplasm to cytoplasm
   H+ [compartment p] + Sulfate [compartment p] → H+ [cytosol] + Sulfate [cytosol]
   Genes: PP_1407

49. sulfate transport via ABC system periplasm, EC 3.6.3.25
   ATP [cytosol] + H2O [cytosol] + Sulfate [compartment p] → ADP [cytosol] + H+ [cytosol] + Phosphate [cytosol] + Sulfate [cytosol]
   Genes: (PP_5168 and PP_5171 and PP_5170 and PP_5169) or (PP_5168 and PP_5170 and PP_5169 and PP_4305)

50. thiosulfate transport via ABC system periplasm, EC 3.6.3.25
   ATP [cytosol] + H2O [cytosol] + Thiosulfate [compartment p] → ADP [cytosol] + H+ [cytosol] + Phosphate [cytosol] + Thiosulfate [cytosol]
   Genes: (PP_5168 and PP_5171 and PP_5170 and PP_5169) or (PP_5168 and PP_5170 and PP_5169 and PP_4305)

51. tungstate transport via ABC system periplasm, EC 3.6.3.55
   ATP [cytosol] + H2O [cytosol] + Tungstate [compartment p] → ADP [cytosol] + H+ [cytosol] + Phosphate [cytosol] + Tungstate [cytosol]
   Genes: PP_3828 and PP_3829 and PP_3830

52. arsenate reductase, EC 1.20.4.1
   Arsenate + 2 Reduced glutathione → Arsenite + Oxidized glutathione + H2O  (cytosol)
   Genes: PP_2716 or 12633_01215

53. Cadmium Cd2 ABC transporter periplasm, EC 3.6.3.3, 3.6.3.46
   ATP [cytosol] + Cadmium [cytosol] + H2O [cytosol] → ADP [cytosol] + Cadmium [compartment p] + H+ [cytosol] + Phosphate [cytosol]
   Genes: PP_5139

54. cadmium 2 transport in via permease no H
   Cadmium [compartment p] → Cadmium [cytosol]

55. cadmium Cd2 transport out via proton antiport periplasm
   Cadmium [cytosol] + H+ [compartment p] → Cadmium [compartment p] + H+ [cytosol]
   Genes: PP_4774

56. cobalt Co2 transport out via proton antiport periplasm
   Co2+ [cytosol] + H+ [compartment p] → Co2+ [compartment p] + H+ [cytosol]
   Genes: PP_4774

57. cobalt transport in via permease no H
   Co2+ [compartment p] → Co2+ [cytosol]
   Genes: PP_2955 or PP_1843

58. Copper Cu2 ABC transporter periplasm, EC 3.6.3, 3.6.3.4
   ATP [cytosol] + Copper [cytosol] + H2O [cytosol] → ADP [cytosol] + Copper [compartment p] + H+ [cytosol] + Phosphate [cytosol]
   Genes: PP_0586

59. copper transport in via permease no H
   Copper [compartment p] → Copper [cytosol]

60. Potassium ABC transporter periplasm, EC 3.6.3.10, 3.6.3.12
   ATP [cytosol] + H2O [cytosol] + Potassium [compartment p] → ADP [cytosol] + H+ [cytosol] + Potassium [cytosol] + Phosphate [cytosol]
   Genes: PP_4161 and PP_4160 and PP_4159

61. potassium transport out via proton antiport periplasm
   H+ [compartment p] + Potassium [cytosol] → H+ [cytosol] + Potassium [compartment p]
   Genes: PP_5246 or PP_5066 or (PP_2230 and PP_2229 and PP_2228 and PP_2227 and PP_2226 and PP_2225)

62. potassium transport in via proton symport periplasm
   H+ [compartment p] + Potassium [compartment p] → H+ [cytosol] + Potassium [cytosol]
   Genes: PP_1200 or (PP_0065 and PP_4507)

63. manganese Mn2 transport out via proton antiport periplasm
   H+ [compartment p] + Manganese [cytosol] → H+ [cytosol] + Manganese [compartment p]
   Genes: PP_4774

64. manganese transport via ABC system periplasm, EC 3.6.3.35
   ATP [cytosol] + H2O [cytosol] + Manganese [compartment p] → ADP [cytosol] + H+ [cytosol] + Manganese [cytosol] + Phosphate [cytosol]
   Genes: PP_3801 and PP_3802 and PP_3803

65. nickle Ni2 transport out via proton antiport periplasm
   H+ [compartment p] + Nickel [cytosol] → H+ [cytosol] + Nickel [compartment p]
   Genes: PP_4774

66. nickel 2 transport in via permease no H
   Nickel [compartment p] → Nickel [cytosol]
   Genes: PP_1843

67. nickel transport via ABC system uptake periplasm, EC 3.6.3.24
   ATP [cytosol] + H2O [cytosol] + Nickel [compartment p] → ADP [cytosol] + H+ [cytosol] + Nickel [cytosol] + Phosphate [cytosol]
   Genes: PP_2645

68. selenate glutathione reductase
   4 Reduced glutathione + 2 H+ + Selenite → Selenodiglutathione + Oxidized glutathione + 3 H2O  (cytosol)

69. selenate glutathione reductase II
   Selenodiglutathione + H+ + NADPH → Glutathiolselenolate + Reduced glutathione + NADP+  (cytosol)

70. selenate glutathione reductase III
   Glutathiolselenolate + NADPH → Reduced glutathione + NADP+ + Selenide  (cytosol)

71. Zinc Zn2 ABC transporter efflux periplasm, EC 3.6.3.5
   ATP [cytosol] + H2O [cytosol] + Zinc [cytosol] → ADP [cytosol] + H+ [cytosol] + Phosphate [cytosol] + Zinc [compartment p]
   Genes: PP_5139

72. zinc Zn2 transport via ABC system periplasm, EC 3.6.3.5
   ATP [cytosol] + H2O [cytosol] + Zinc [compartment p] → ADP [cytosol] + H+ [cytosol] + Phosphate [cytosol] + Zinc [cytosol]
   Genes: (PP_0120 and PP_0117 and PP_0118) or (PP_3801 and PP_3802 and PP_3803)

73. zinc Zn2 transport out via proton antiport periplasm
   H+ [compartment p] + Zinc [cytosol] → H+ [cytosol] + Zinc [compartment p]
   Genes: PP_4774

Subsystem: Inorganic Ion Transport and Metabolism